Exchange and demand reactions in an organism or community that the file does not name
Subsystem of Beijerinckiaceae (asaldivar93/cobra), a genome-scale metabolic model of an organism or community that the file does not name. It holds 110 reactions.

Boundary reactions, periplasm, both ways: H2O; CPD-17931.
Boundary reactions, cytosol, both ways: H2O; Acyl carrier protein; 5 Methyltetrahydropteroyltri L glutamate; Tetrahydropteroyltri L glutamate; Guanine34-in-tRNAs; S-Adenosyl-4-methylthio-2-oxobutanoate; Hpr-pi-phospho-L-histidines; Unsulfurated-Sulfur-Acceptors; a; LysW-C-Terminal-L-Glutamate; Cysteine-Desulfurase-L-cysteine; D-alanine-carrier-protein; Oxidized thioredoxin; Sulfur-Carrier-Proteins-ThiI; Thi-S; Fe4S4(+); (S)-2-Hydroxyglutarate.
Boundary reactions, periplasm, leaves the system: Sodium; Acyl carrier protein; Di trans poly cis Undecaprenyl diphosphate.
Boundary reactions, cytosol, leaves the system: Thymidine 5'-(trihydrogen diphosphate), P'-(6-deoxy-beta-L-mannopyranosyl) ester; Formamide; entidad molecular; 2-Acetamido-2-deoxy-D-glucose; 2,4,5,6-pyrimidinetetrol; Ethanolamine; Alcohol; (2R)-(-)-2-hydroxypropylamine; Inorganic triphosphate; Cysteine-Desulfurase-L-cysteine; Glycolaldehyde; Fe4S4(2+); Hydrogen peroxide; Hpr-Histidine; Diphosphate; Phosphate; Nicotinamide adenine dinucleotide; Nicotinamide adenine dinucleotide phosphate.
Boundary reactions, extracellular, leaves the system: L-ALPHA-ALANINE; ARG; ASN; L-ASPARTATE; CYS; GLT; GLN; HIS; GLY; ILE; LEU; LYS; PHE; PRO; SER; THR; TRP; TYR; VAL; RIBOSE-5P; FRUCTOSE-16-DIPHOSPHATE; FRUCTOSE-6P; GAP; CPD-2961; 2-KETO-3-DEOXY-6-P-GLUCONATE; G3P; PHOSPHO-ENOL-PYRUVATE; PYRUVATE; ACETYL-COA; SUC; MAL; FUM; CIT; GLYCERATE; PPI; THIAMINE-PYROPHOSPHATE; RIBOFLAVIN; ADENOSYLCOBALAMIN; Ubiquinols; CO-A; FMN; 10-FORMYL-THF; FAD; GLUTATHIONE; 2-OCTAPRENYLPHENOL; METHYLENE-THF; PYRIDOXAL_PHOSPHATE; S-ADENOSYLMETHIONINE; THF; Menaquinols; PROTOHEME; GDP-MANNOSE; Glycogens; SUCROSE; NITROGEN-MOLECULE; HYDROGEN-MOLECULE; ETOH; PROPIONATE; PROPANE-1-2-DIOL; CPD-10353; BUTANEDIOL; BUTANOL; ACETONE; FORMATE; CARBON-DIOXIDE; ACET; BUTYRIC_ACID; CARBON-MONOXIDE; PUTRESCINE; Poly-Hydroxybutyrate.